# Cardiolipin Biosynthesis CL(a-13:0/i-12:0/i-20:0/a-21:0) (SMP0045512, PW046418)

Organism: Homo sapiens
Category: Disease

## Description
Cardiolipin (CL) is an important component of the inner mitochondrial membrane where it constitutes about 20% of the total lipid composition. It is essential for the optimal function of numerous enzymes that are involved in mitochondrial energy metabolism. (Wikipedia) Cardiolipin biosynthesis occurs mainly in the mitochondria, but there also exists an alternative synthesis route for CDP-diacylglycerol that takes place in the endoplasmic reticulum. This second route may supplement this pathway. All membrane-localized enzymes are coloured dark green in the image. First, dihydroxyacetone phosphate (or glycerone phosphate) from glycolysis is used by the cytosolic enzyme glycerol-3-phosphate dehydrogenase [NAD(+)] to synthesize sn-glycerol 3-phosphate. Second, the mitochondrial outer membrane enzyme glycerol-3-phosphate acyltransferase esterifies an acyl-group to the sn-1 position of sn-glycerol 3-phosphate to form 1-acyl-sn-glycerol 3-phosphate (lysophosphatidic acid or LPA). Third, the enzyme 1-acyl-sn-glycerol-3-phosphate acyltransferase converts LPA into phosphatidic acid (PA or 1,2-diacyl-sn-glycerol 3-phosphate) by esterifying an acyl-group to the sn-2 position of the glycerol backbone. PA is then transferred to the inner mitochondrial membrane to continue cardiolipin synthesis. Fourth, magnesium-dependent phosphatidate cytidylyltransferase catalyzes the conversion of PA into CDP-diacylglycerol. Fifth, CDP-diacylglycerol--glycerol-3-phosphate 3-phosphatidyltransferase synthesizes phosphatidylglycerophosphate (PGP). Sixth, phosphatidylglycerophosphatase and protein-tyrosine phosphatase dephosphorylates PGP to form phosphatidylglycerol (PG). Last, cardiolipin synthase catalyzes the synthesis of cardiolipin by transferring a phosphatidyl group from a second CDP-diacylglycerol to PG. It requires a divalent metal cation cofactor. Newly synthesized cardiolipins undergo remodeling, a process carried out by the enzyme tafazzin. A mutated tafazzin gene disrupts this post-synthetic remodeling and causes Barth syndrome (BTHS), an X-linked human disease (PMID: 16973164). BTHS patients seem to lack acyl specificity and consequently, many potential cardiolipin species can exist (PMID: 16226238).

## Steps
1. NADH + Dihydroxyacetone phosphate + Hydrogen Ion => NAD + Glycerol 3-phosphate; enzyme: Glycerol-3-phosphate dehydrogenase [NAD(+)], cytoplasmic (GPD1)
2. Anteisotridecanoyl-CoA + Glycerol 3-phosphate => Coenzyme A + LPA(a-13:0/0:0); enzyme: Glycerol-3-phosphate acyltransferase 1, mitochondrial (GPAM)
3. Isododecanoyl-CoA + LPA(a-13:0/0:0) => Coenzyme A + PA(a-13:0/i-12:0); enzyme: 1-acyl-sn-glycerol-3-phosphate acyltransferase epsilon (AGPAT5)
4. PA(a-13:0/i-12:0) + Cytidine triphosphate => CDP-DG(a-13:0/i-12:0) + Pyrophosphate; enzyme: Phosphatidate cytidylyltransferase 2 (CDS2); EC 2.7.7.41
5. CDP-DG(a-13:0/i-12:0) + Glycerol 3-phosphate => Cytidine monophosphate + PGP(a-13:0/i-12:0); enzyme: CDP-diacylglycerol--glycerol-3-phosphate 3-phosphatidyltransferase, mitochondrial (PGS1); EC 2.7.8.5
6. Water + PGP(a-13:0/i-12:0) => PG(a-13:0/i-12:0) + Phosphate; enzyme: Phosphatidylglycerophosphatase and protein-tyrosine phosphatase 1 (PTPMT1)
7. CDP-DG(i-20:0/a-21:0) + PG(a-13:0/i-12:0) => Cytidine monophosphate + CL(a-13:0/i-12:0/i-20:0/a-21:0); enzyme: Cardiolipin synthase (CRLS1)

## Linked pathways
Glycolysis via Dihydroxyacetone phosphate

## Proteins
Phosphatidate cytidylyltransferase 2 (CDS2, O95674); Cardiolipin synthase (CRLS1, Q9UJA2); CDP-diacylglycerol--glycerol-3-phosphate 3-phosphatidyltransferase, mitochondrial (PGS1, Q32NB8); Glycerol-3-phosphate acyltransferase 1, mitochondrial (GPAM, Q9HCL2); Glycerol-3-phosphate dehydrogenase [NAD(+)], cytoplasmic (GPD1, P21695); Phosphatidylglycerophosphatase and protein-tyrosine phosphatase 1 (PTPMT1, Q8WUK0); 1-acyl-sn-glycerol-3-phosphate acyltransferase epsilon (AGPAT5, Q9NUQ2)

## Metabolites
Anteisotridecanoyl-CoA; CDP-DG(a-13:0/i-12:0); CDP-DG(i-20:0/a-21:0); CL(a-13:0/i-12:0/i-20:0/a-21:0); Coenzyme A; Cytidine monophosphate; Cytidine triphosphate; Dihydroxyacetone phosphate; Glycerol 3-phosphate; Hydrogen Ion; Isododecanoyl-CoA; LPA(a-13:0/0:0); NAD; NADH; PA(a-13:0/i-12:0); PG(a-13:0/i-12:0); PGP(a-13:0/i-12:0); Phosphate; Pyrophosphate; Water

## References
PMID 16678169, PMID 21173190, PMID 22409430, PMID 18238778, PMID 16460752, PMID 24549054, PMID 7772607, PMID 14702039, PMID 17974005